Automatically generated model for Zebrafish-Brain-wt - Zebrafish-Brain-wt (SimonLammmm/ad-pd-retinoid): Cell Envelope Biosynthesis
Organism: an organism or community that the file does not name
4 reactions.
The model file names no subsystems; reactions are grouped by the subsystem or pathway that their identifiers have in BiGG, VMH, KEGG or MetaCyc, so a group may be only a fragment of its pathway.

- UTP + N-Acetyl-D-glucosamine 1-phosphate -> Diphosphate + UDP-N-acetyl-D-glucosamine in the cytoplasm. UTP:N-acetyl-alpha-D-glucosamine-1-phosphate uridylyltransferase [plasma membrane] (EC 2.7.7.23), no gene assigned.
- L-Glutamine + D-Fructose 6-phosphate -> L-Glutamate + D-Glucosamine 6-phosphate in the cytoplasm. L-glutamine:D-fructose-6-phosphate isomerase (deaminating); [cytosol] (EC 2.6.1.16), no gene assigned.
- H2O + 1D-myo-Inositol 1-phosphate -> Phosphate + Myo-Inositol in the cytoplasm. 1D-myo-Inositol 1-phosphate phosphohydrolase [cytosol] (EC 3.1.3.25), no gene assigned.
- H2O [cytoplasm] + Palmitoyl-CoA (n-C16:0CoA) [membrane] -> CoA [cytoplasm] + Hexadecanoate (n-C16:0) [membrane]. Palmitoyl-CoA hydrolase [cytosol] (EC 3.1.2.2), no gene assigned.